One subsystem of AGORA2 Salmonella enterica subsp enterica serovar Hadar str 2011K 0112, a genome-scale metabolic model of Salmonella enterica subsp enterica serovar Hadar str 2011K 0112, version 2.01: 46 reactions and 72 genes.

1. 1-Pyrroline-4-hydroxy-2-carboxylate aminohydrolase (decyclizing), EC 3.5.4.22
   1-Pyrroline-4-hydroxy-2-carboxylate + H2O + H+ <-> 2,5-Dioxopentanoate + Ammonium  (cytosol)
   Genes: B388_RS0103965

2. 5-deoxyadenosine nuclosidase
   5-Deoxyadenosine + H2O -> 5-deoxyribose + Adenine  (cytosol)

3. acetylornithine transaminase, EC 2.6.1.11
   N(2)-acetyl-L-ornithine + 2-Oxoglutarate <-> 2-acetamido-5-oxopentanoate + L-glutamate  (cytosol)
   Genes: 1212559.4.3147_7.peg

4. glutamate 5-kinase, EC 2.7.2.11
   ATP + L-glutamate -> ADP + L-Glutamate 5-phosphate  (cytosol)
   Genes: 1212559.4.701.peg

5. Glutamate-5-semialdehyde dehydrogenase, reversible, EC 1.2.1.41
   L-Glutamate 5-phosphate + H+ + NADPH <-> L-Glutamate 5-semialdehyde + NADP+ + phosphate  (cytosol)
   Genes: 1212559.4.702.peg

6. ornithine transacetylase, EC 2.3.1.35
   N(2)-acetyl-L-ornithine + L-glutamate <-> N-acetyl-L-glutamate(2-) + Ornithine  (cytosol)
   Genes: 1212559.4.3148.peg

7. acetylglutamate kinase, EC 2.7.2.8
   N-acetyl-L-glutamate(2-) + ATP -> N-acetyl-L-gamma-glutamyl phosphate(3-) + ADP  (cytosol)
   Genes: (WP_001068659.1 or B388_RS0115530) or (B388_RS0115530 or WP_001068659.1)

8. L-Arginine:glycine amidinotransferase
   4-Aminobutanoate + L-arginine <-> 4-Guanidinobutanoate + Ornithine  (cytosol)
   Genes: B388_RS0101250 or WP_001072436.1 or WP_000130175.1 or B388_RS0119265 or B388_RS0115590

9. 4-Guanidinobutanoate amidinohydrolase
   4-Guanidinobutanoate + H2O <-> 4-Aminobutanoate + Urea  (cytosol)
   Genes: WP_001180674.1 or B388_RS0107650

10. Adenosylmethionine Decarboxylase, EC 4.1.1.50
   S-Adenosyl-L-methionine + H+ -> S-Adenosylmethioninamine + CO2  (cytosol)
   Genes: B388_RS0100420

11. allophanate hydrolase, EC 3.5.1.54
   Allophanate + H2O + 3 H+ -> 2 CO2 + 2 Ammonium  (cytosol)
   Genes: B388_RS0105445 and B388_RS0105450

12. amidase, EC 3.5.1.4
   4-Guanidinobutanamide + H2O -> 4-Guanidinobutanoate + Ammonium  (cytosol)
   Genes: B388_RS0103405

13. amidase, EC 3.5.1.4
   H2O + 2-Phenylacetamide -> Ammonium + phenylacetate  (cytosol)
   Genes: B388_RS0103405

14. amidase, EC 3.5.1.4
   Acetamide + H2O -> Acetate + Ammonium  (cytosol)
   Genes: B388_RS0103405

15. amidase, EC 3.5.1.4
   Acrylamide + H2O -> acrylate + Ammonium  (cytosol)
   Genes: B388_RS0103405

16. Arginine deiminase, EC 3.5.3.6
   L-arginine + H2O -> L-citrulline + Ammonium  (cytosol)
   Genes: (WP_000410840.1 or B388_RS0101955) or (B388_RS0101955 or WP_000410840.1)

17. arginine decarboxylase, EC 4.1.1.19
   L-arginine + H+ -> agmatinium(2+) + CO2  (cytosol)
   Genes: B388_RS0102850 or B388_RS0106320 or (WP_000978690.1 or WP_001278575.1)

18. agmatinase, EC 3.5.3.11
   agmatinium(2+) + H2O -> Putrescine + Urea  (cytosol)
   Genes: WP_000105550.1 or B388_RS0106275

19. Spermidine:putrescine 4-aminobutyltransferase
   Putrescine + Spermidine <-> trimethylenediaminium + Homospermidine  (cytosol)
   Genes: B388_RS0114015 or B388_RS0115640 or WP_000197223.1

20. Putrescine:putrescine 4-aminobutyltransferase (ammonia-forming)
   2 Putrescine <-> Homospermidine + Ammonium  (cytosol)
   Genes: B388_RS0115640 or B388_RS0114015 or WP_000197223.1

21. Putrescine Transaminase, EC 2.6.1.29
   2-Oxoglutarate + Putrescine -> 4-Aminobutanal + L-glutamate  (cytosol)
   Genes: WP_000581214.1 or B388_RS0107070

22. Arginine racemase
   L-arginine <-> D-arginine  (cytosol)
   Genes: B388_RS0115330 or B388_RS0119490

23. Arginine succinyltransferase, EC 2.3.1.109
   L-arginine + Succinyl-CoA -> CoA + H+ + N2-Succinyl-L-arginine  (cytosol)
   Genes: WP_001263889.1 or B388_RS0108335

24. Succinylarginine dihydrolase, EC 2.6.1.69
   2 H2O + 2 H+ + N2-Succinyl-L-arginine -> CO2 + 2 Ammonium + N2-Succinyl-L-ornithine  (cytosol)
   Genes: (B388_RS0108325 or WP_000123932.1) or (B388_RS0101955 or WP_000410840.1)

25. Succinylornithine transaminase, EC 2.6.1.81
   2-Oxoglutarate + N2-Succinyl-L-ornithine -> L-glutamate + N2-Succinyl-L-glutamate 5-semialdehyde  (cytosol)
   Genes: B388_RS0108340

26. Succinylglutamic semialdehyde dehydrogenase, EC 1.2.1.71
   H2O + NAD+ + N2-Succinyl-L-glutamate 5-semialdehyde -> 2 H+ + NADH + N2-Succinyl-L-glutamate  (cytosol)
   Genes: B388_RS0108330

27. Succinylglutamate desuccinylase, EC 3.5.1.96
   H2O + N2-Succinyl-L-glutamate -> L-glutamate + Succinate  (cytosol)
   Genes: (WP_000368439.1 or B388_RS0108320) or (WP_000368439.1 or B388_RS0108320)

28. Carbamate kinase, EC 2.7.2.2
   ATP + CO2 + Ammonium <-> ADP + Carbamoyl phosphate + 2 H+  (cytosol)
   Genes: B388_RS0104545 or WP_000855344.1 or WP_000428750.1 or B388_RS0101960

29. N-acetylornithine carbamoyltransferase, EC 2.1.3.9
   N(2)-acetyl-L-ornithine + Carbamoyl phosphate -> N-Acetyl-L-citrulline + phosphate  (cytosol)
   Genes: WP_000098652.1 or WP_001103265.1 or B388_RS0106265 or WP_000087329.1 or B388_RS0119270 or WP_000593016.1

30. Creatinine iminohydrolase
   creatinine + H2O + H+ <-> N-Methylhydantoin + Ammonium  (cytosol)
   Genes: B388_RS0109955 or WP_001176284.1

31. Diamine oxidase
   1,5-Diaminopentane + H2O + O2 -> 5-Aminopentanal + Hydrogen peroxide + Ammonium  (cytosol)
   Genes: WP_001094307.1

32. L-Erythro-4-Hydroxyglutamate:2-Oxoglutarate Aminotransferase, EC 2.6.1.1
   2-Oxoglutarate + erythro-4-hydroxy-L-glutamate(1-) -> 4-hydroxy-2-oxoglutarate(2-) + L-glutamate  (cytosol)
   Genes: B388_RS0111440 or WP_000462653.1

33. 2-dehydro-3-deoxy-phosphogluconate aldolase, EC 4.1.2.14
   4-hydroxy-2-oxoglutarate(2-) <-> glyoxylate + Pyruvate  (cytosol)
   Genes: ((B388_RS0116540 or B388_RS0102055 or B388_RS0112610) and B388_RS0112610) or (B388_RS0112610 or B388_RS0102055 or B388_RS0116540)

34. gamma-glutamyl-gamma aminobutyric acid dehydrogenase, EC 1.2.1.-
   gamma-glutamyl-gamma-butyraldehyde + H2O + NADP+ <-> gamma-glutamyl-gamma aminobutyric acid + 2 H+ + NADPH  (cytosol)
   Genes: WP_000799940.1 or B388_RS0114450 or WP_001289141.1

35. Gamma-glutamyl-gamma aminobutyric acid dehydrogenase, NAD, EC 1.2.1.-
   gamma-glutamyl-gamma-butyraldehyde + H2O + NAD+ <-> gamma-glutamyl-gamma aminobutyric acid + 2 H+ + NADH  (cytosol)
   Genes: B388_RS0114450 or WP_001289141.1 or WP_000799940.1

36. S-Adenosyl-L-methionine:[myelin-basic-protein]-arginine N-omega methyltransferase
   S-Adenosyl-L-methionine + [Myeline basic protein] L-arginine <-> S-Adenosyl-L-homocysteine + H+ + [Myeline basic protein] N(omega)-methyl-L-arginine  (cytosol)
   Genes: WP_000095979.1

37. N-Methylputrescine Hydrolase
   H2O + N-methylputrescinium(2+) + O2 -> 4-Methylaminobutanal + Hydrogen peroxide + Ammonium  (cytosol)
   Genes: WP_001094307.1

38. methylthioadenosine nucleosidase, EC 3.2.2.16
   5-Methylthioadenosine + H2O -> 5-Methylthio-D-ribose + Adenine  (cytosol)
   Genes: B388_RS0100175 and B388_RS0100175

39. L-ProlineNADP+ 5-oxidoreductase, EC 1.5.1.2
   NADP+ + L-proline <-> 1-Pyrroline-5-carboxylate + 2 H+ + NADPH  (cytosol)
   Genes: B388_RS0103810 or WP_000412193.1

40. L-ProlineNAD+ 5-Oxidoreductase, EC 1.5.1.2, 1.5.99.8
   NAD+ + L-proline -> 1-Pyrroline-5-carboxylate + 2 H+ + NADH  (cytosol)
   Genes: WP_000412193.1 or B388_RS0103810

41. Proline Dehydrogenase, EC 1.5.-.-, 1.5.99.8
   FAD + L-proline -> 1-Pyrroline-5-carboxylate + FADH2 + H+  (cytosol)
   Genes: B388_RS23075 or B388_RS0109340

42. Proline dehydrogenase (trans-4-Hydroxy-L-proline), EC 1.5.99.8
   trans-4-hydroxy-L-proline + FAD <-> L-1-Pyrroline-3-hydroxy-5-carboxylate + FADH2 + H+  (cytosol)
   Genes: B388_RS23075 or B388_RS0109340

43. Glutathionylspermidine amidase, EC 3.5.1.78
   Glutathionylspermidine + H2O -> Reduced glutathione + Spermidine  (cytosol)
   Genes: B388_RS0106665

44. Glutathionylspermidine synthetase, EC 6.3.1.8
   ATP + Reduced glutathione + Spermidine -> ADP + Glutathionylspermidine + H+ + phosphate  (cytosol)
   Genes: B388_RS0106665 or WP_000442833.1

45. Spermidine acetyltransferase, EC 2.3.1.57
   Acetyl-CoA + Spermidine -> N(1)-acetylspermidinium(2+) + CoA + H+  (cytosol)
   Genes: B388_RS0111045 or WP_000199997.1

46. Spermidine acetyltransferase (N8), EC 2.3.1.57, 2.6.1.29
   Acetyl-CoA + Spermidine -> CoA + H+ + N(8)-acetylspermidinium(2+)  (cytosol)
   Genes: B388_RS0111045 or WP_000199997.1

Genes: B388_RS0103965, WP_001180674.1, B388_RS0107650, WP_001068659.1, B388_RS0115530, WP_000098652.1, WP_001103265.1, B388_RS0106265, WP_000087329.1, B388_RS0119270, WP_000593016.1, 1212559.4.3147_7.peg, B388_RS0100420, WP_000105550.1, B388_RS0106275, B388_RS0105445, B388_RS0105450, B388_RS0103405, B388_RS0101250, WP_001072436.1, WP_000130175.1, B388_RS0119265, B388_RS0115590, WP_000410840.1, B388_RS0101955, B388_RS0102850, B388_RS0106320, WP_000978690.1, WP_001278575.1, B388_RS0115330, B388_RS0119490, WP_001263889.1, B388_RS0108335, B388_RS0104545, WP_000855344.1, WP_000428750.1, B388_RS0101960, B388_RS0109955, WP_001176284.1, WP_001094307.1, B388_RS0116540, B388_RS0102055, B388_RS0112610, B388_RS0111440, WP_000462653.1, 1212559.4.702.peg, WP_000799940.1, B388_RS0114450, WP_001289141.1, 1212559.4.701.peg, B388_RS0106665, WP_000442833.1, WP_000095979.1, B388_RS0100175, 1212559.4.3148.peg, B388_RS0103810, WP_000412193.1, B388_RS23075, B388_RS0109340, B388_RS0114015, B388_RS0115640, WP_000197223.1, WP_000581214.1, B388_RS0107070, B388_RS0108325, WP_000123932.1, WP_000368439.1, B388_RS0108320, B388_RS0108330, B388_RS0108340, B388_RS0111045, WP_000199997.1

Subsystem: Arginine and proline metabolism